1249650.3 (emmamglass/PATHGENN): Pentose phosphate pathway
Organism: Ehrlichia chaffeensis str. West Paces
10 reactions and 8 genes.
The model file names no subsystems; reactions are grouped by the subsystem or pathway that their identifiers have in BiGG, VMH, KEGG or MetaCyc, so a group may be only a fragment of its pathway.
The model names genes by KEGG entries, such as syj:D082_18530. These are probably homologs, not this organism's own genes.

reaction | equation | compartment | EC | gene rule | PMID
beta-D-Glucose:NADP+ 1-oxoreductase | beta-D-Glucose + NADP <=> Gluconolactone + NADPH + H+ | cytosol | 1.1.1.119, 1.1.1.47 | syj:D082_18530 | -
beta-D-Glucose:NAD+ 1-oxoreductase | NAD + beta-D-Glucose <=> NADH + H+ + Gluconolactone | cytosol | 1.1.1.118, 1.1.1.47 | syj:D082_18530 | -
Phosphoglucomutase | Ribose 1-phosphate <=> alpha-D-Ribose 5-phosphate | cytosol | 5.4.2.2, 5.4.2.7 | scou:SCORR_v1c07590 | -
Transketolase | D-Xylulose5-phosphate + alpha-D-Ribose 5-phosphate <=> Glyceraldehyde3-phosphate + Sedoheptulose7-phosphate | cytosol | 2.2.1.1 | ech:ECH_0465 | -
Transaldolase | Glyceraldehyde3-phosphate + Sedoheptulose7-phosphate <=> D-fructose-6-phosphate + D-Erythrose4-phosphate | cytosol | 2.2.1.2 | ech:ECH_0575 | -
D-Fructose 6-phosphate:D-glyceraldehyde-3-phosphate glycolaldehyde transferase | D-Xylulose5-phosphate + D-Erythrose4-phosphate <=> 6-O-phosphonato-beta-D-fructofuranose + Glyceraldehyde3-phosphate | cytosol | 2.2.1.1 | ech:ECH_0465 | -
2-Deoxy-D-Ribose-5-Phosphate Acetaldehyde-Lyase (D-Glyceraldehyde-3-Phosphate-Forming) | deoxyribose-5-phosphate <=> Acetaldehyde + Glyceraldehyde3-phosphate | cytosol | 4.1.2.4 | tid:Thein_0176 | -
5-phosphoribose pyrophosphorylase | ATP + ribose-5-phosphate <=> AMP + H+ + PRPP | cytosol | 2.7.6.1 | ech:ECH_1024 | -
5-phosphoribose isomerase | ribose-5-phosphate <=> D-Ribulose5-phosphate | cytosol | 5.3.1.6 | ech:ECH_0638 | -
Erythrose-4-Phosphate Epimerase | D-Ribulose5-phosphate <=> D-Xylulose5-phosphate | cytosol | 5.1.3.1 | ech:ECH_0082 | -